Path2Models BMID000000140782: Pentose phosphate pathway
Organism: Halomonas elongata (strain ATCC 33173 / DSM 2581 / NBRC 15536 / NCIMB 2198 / 1H9)
32 reactions and 61 genes.
The model assigns no subsystems; reactions are grouped by the KEGG pathway of their KEGG reaction, so a group may be only a fragment of its pathway. Arrows are two-way because the pipeline did not curate directions.

reaction | equation | compartment | EC | gene rule | PMID
D-fructose-1,6-bisphosphate D-glyceraldehyde-3-phosphate-lyase (glycerone-phosphate-forming) | D-fructofuranose 1,6-bisphosphate(4-) ⇌ D-glyceraldehyde 3-phosphate + glycerone phosphate | intracellular | 4.1.2.13 | fba or HELO_RS00935 or MetaCyc_GJEE_180_MONOMER or MetaCyc_GJEE_183_MONOMER | -
2-dehydro-3-deoxy-D-gluconate-6-phosphate D-glyceraldehyde-3-phosphate-lyase | pyruvate + D-glyceraldehyde 3-phosphate ⇌ 2-dehydro-3-deoxy-6-phosphonato-D-gluconate(3-) | intracellular | 4.1.2.-, 4.1.2.14 | HELO_RS14480 or MetaCyc_GJEE_39_MONOMER or MetaCyc_GJEE_2703_MONOMER | -
ATP:2-dehydro-3-deoxy-D-gluconate 6-phosphotransferase | H(+) + 2-dehydro-3-deoxy-6-phosphonato-D-gluconate(3-) + ADP ⇌ ATP + 2-dehydro-3-deoxy-D-gluconate | intracellular | 2.7.1.45 | HELO_RS00875 or MetaCyc_GJEE_171_MONOMER | -
6-Phospho-D-gluconate hydro-lyase(2-dehydro-3-deoxy-6-phospho-D-gluconate-forming) | H2O + 2-dehydro-3-deoxy-6-phosphonato-D-gluconate(3-) ⇌ 6-phosphonatooxy-D-gluconate | intracellular | 4.2.1.12 | edd or MetaCyc_GJEE_2696_MONOMER | -
6-Phospho-D-glucono-1,5-lactone lactonohydrolase | H2O + 6-O-phosphono-D-glucono-1,5-lactone ⇌ H(+) + 6-phosphonatooxy-D-gluconate | intracellular | 3.1.1.31 | pgl or MetaCyc_GJEE_2704_MONOMER | -
ATP:D-Gluconate 6-phosphotransferase | H(+) + 6-phosphonatooxy-D-gluconate + ADP ⇌ ATP + D-gluconate | intracellular | 2.7.1.12 | HELO_RS04200 or MetaCyc_GJEE_809_MONOMER | -
D-Glucono-1,5-lactone lactonohydrolase | H2O + D-glucono-1,5-lactone ⇌ H(+) + D-gluconate | intracellular | 3.1.1.17 | HELO_RS02920 or MetaCyc_GJEE_165_MONOMER or MetaCyc_GJEE_569_MONOMER | -
D-Gluconate:(acceptor) 2-oxidoreductase | H(+) + D-gluconate + FAD ⇌ H(+) + FADH2 + 2-dehydro-D-gluconate | intracellular | 1.1.99.3 | HELO_RS12500 or HELO_RS12510 | -
D-gluconate:NADP+ 2-oxidoreductase | H(+) + 2-dehydro-D-gluconate + NADPH ⇌ D-gluconate + NADP(+) | intracellular | 1.1.1.215 | HELO_RS12500 or HELO_RS12510 or MetaCyc_GJEE_170_MONOMER | -
D-glucose-6-phosphate:NADP+ 1-oxidoreductase | H(+) + 6-O-phosphono-D-glucono-1,5-lactone + NADPH ⇌ NADP(+) + beta-D-glucose 6-phosphate(2-) | intracellular | 1.1.1.49 | zwf or MetaCyc_GJEE_2705_MONOMER | -
alpha-D-Glucose 6-phosphate ketol-isomerase | alpha-D-glucose 6-phosphate(2-) ⇌ beta-D-glucose 6-phosphate(2-) | intracellular | 5.1.3.15, 5.3.1.9 | pgi or pgi or HELO_RS14455 | -
6-phospho-D-gluconate:NADP+ 2-oxidoreductase (decarboxylating) | CO(2) + D-ribulose 5-phosphate(2-) + NADPH ⇌ 6-phosphonatooxy-D-gluconate + NADP(+) | intracellular | 1.1.1.-, 1.1.1.44 | MetaCyc_GJEE_2175_MONOMER | -
6-phospho-D-gluconate:NADP+ 2-oxidoreductase | H(+) + 6-phospho-2-dehydro-D-gluconate(3-) + NADPH ⇌ 6-phosphonatooxy-D-gluconate + NADP(+) | intracellular | 1.1.1.43 | MetaCyc_GJEE_2336_MONOMER | -
ATP:2-dehydro-D-gluconate 6-phosphate | H(+) + 6-phospho-2-dehydro-D-gluconate(3-) + ADP ⇌ ATP + 2-dehydro-D-gluconate | intracellular | 2.7.1.13 | MetaCyc_GJEE_171_MONOMER | -
2-deoxy-D-ribose-5-phosphate acetaldehyde-lyase (D-glyceraldehyde-3-phosphate-forming) | D-glyceraldehyde 3-phosphate + acetaldehyde ⇌ 2-deoxy-D-ribofuranose 5-phosphate(2-) | intracellular | 4.1.2.4 | deoC or MetaCyc_GJEE_2218_MONOMER | -
R02750 | H(+) + 2-deoxy-D-ribofuranose 5-phosphate(2-) + ADP ⇌ ATP + Deoxyribose | intracellular | 2.7.1.15 | HELO_RS08520 | -
2-deoxy-D-ribose 1-phosphate 1,5-phosphomutase | 2-deoxy-alpha-D-ribose 1-phosphate(2-) ⇌ 2-deoxy-D-ribofuranose 5-phosphate(2-) | intracellular | 5.4.2.7 | HELO_RS11900 or MetaCyc_GJEE_2220_MONOMER | -
Sedoheptulose-7-phosphate:D-glyceraldehyde-3-phosphate glycolaldehyde transferase | sedoheptulose 7-phosphate(2-) + D-glyceraldehyde 3-phosphate ⇌ D-xylulose 5-phosphate(2-) + D-ribose 5-phosphate | intracellular | 2.2.1.1 | tkt or tkt or tkt or HELO_RS16220 or HELO_RS16225 or MetaCyc_GJEE_184_MONOMER or MetaCyc_GJEE_196_MONOMER or MetaCyc_GJEE_3038_MONOMER or MetaCyc_GJEE_3045_MONOMER or MetaCyc_GJEE_3046_MONOMER | -
ATP:D-ribose-5-phosphate diphosphotransferase | H(+) + AMP + 5-phosphoribosyl diphosphate ⇌ ATP + D-ribose 5-phosphate | intracellular | 2.7.6.1 | HELO_RS04755 or MetaCyc_GJEE_910_MONOMER | -
D-Ribose 1,5-phosphomutase | alpha-D-ribose 1-phosphate(2-) ⇌ D-ribose 5-phosphate | intracellular | 5.4.2.2, 5.4.2.7 | HELO_RS11900 or HELO_RS15465 or MetaCyc_GJEE_2220_MONOMER | -
ATP:D-ribose 5-phosphotransferase | H(+) + ADP + D-ribose 5-phosphate ⇌ ATP + beta-D-ribose | intracellular | 2.7.1.15 | HELO_RS08520 | -
D-ribose-5-phosphate aldose-ketose-isomerase | D-ribulose 5-phosphate(2-) ⇌ D-ribose 5-phosphate | intracellular | 5.3.1.20, 5.3.1.6 | rpiA or rpiB or MetaCyc_GJEE_20_MONOMER or MetaCyc_GJEE_188_MONOMER | -
D-Ribulose-5-phosphate 3-epimerase | D-xylulose 5-phosphate(2-) ⇌ D-ribulose 5-phosphate(2-) | intracellular | 5.1.3.1 | rpe or MetaCyc_GJEE_2440_MONOMER | -
D-Fructose 6-phosphate:D-glyceraldehyde-3-phosphate glycolaldehyde transferase | D-xylulose 5-phosphate(2-) + D-erythrose 4-phosphate(2-) ⇌ D-glyceraldehyde 3-phosphate + beta-D-fructofuranose 6-phosphate(2-) | intracellular | 2.2.1.1 | tkt or tkt or tkt or HELO_RS16220 or HELO_RS16225 or MetaCyc_GJEE_184_MONOMER or MetaCyc_GJEE_196_MONOMER or MetaCyc_GJEE_3038_MONOMER or MetaCyc_GJEE_3045_MONOMER or MetaCyc_GJEE_3046_MONOMER | -
sedoheptulose-7-phosphate:D-glyceraldehyde-3-phosphate glyceronetransferase | D-erythrose 4-phosphate(2-) + beta-D-fructofuranose 6-phosphate(2-) ⇌ sedoheptulose 7-phosphate(2-) + D-glyceraldehyde 3-phosphate | intracellular | 2.2.1.2 | tal or tal or tal or MetaCyc_GJEE_185_MONOMER or MetaCyc_GJEE_1168_MONOMER or MetaCyc_GJEE_1541_MONOMER or MetaCyc_GJEE_2558_MONOMER or MetaCyc_GJEE_3039_MONOMER | -
ATP:D-fructose-6-phosphate 1-phosphotransferase | H(+) + D-fructofuranose 1,6-bisphosphate(4-) + ADP ⇌ ATP + beta-D-fructofuranose 6-phosphate(2-) | intracellular | 2.7.1.11 | HELO_RS06510 or MetaCyc_GJEE_1231_MONOMER | -
alpha-D-Glucose 6-phosphate ketol-isomerase | beta-D-fructofuranose 6-phosphate(2-) ⇌ alpha-D-glucose 6-phosphate(2-) | intracellular | 5.3.1.9 | pgi or pgi or MetaCyc_GJEE_740_MONOMER or MetaCyc_GJEE_3327_MONOMER | -
D-Fructose-1,6-bisphosphate 1-phosphohydrolase | H2O + D-fructofuranose 1,6-bisphosphate(4-) ⇌ beta-D-fructofuranose 6-phosphate(2-) + phosphate | intracellular | 3.1.3.11 | HELO_RS06510 | -
ADP:D-fructose-6-phosphate 1-phosphotransferase | H(+) + AMP + D-fructofuranose 1,6-bisphosphate(4-) ⇌ ADP + beta-D-fructofuranose 6-phosphate(2-) | intracellular | 2.7.1.146 | HELO_RS06510 | -
D-glucose:ubiquinone oxidoreductase | D-glucono-1,5-lactone + Ubiquinol ⇌ D-glucopyranose + Ubiquinone | intracellular | 1.1.5.2 | HELO_RS16390 | -
D-glucose:acceptor 1-oxidoreductase | AH2 + D-glucono-1,5-lactone ⇌ D-glucopyranose + an oxidized electron acceptor | intracellular | 1.1.99.10, 1.1.99.35 | HELO_RS16390 | -
ATP:(R)-glycerate 2-phosphotransferase | H(+) + 2-phospho-D-glycerate + ADP ⇌ D-glycerate + ATP | intracellular | 2.7.1.165, 2.7.1.31 | MetaCyc_GJEE_621_MONOMER | -